One subsystem of The Consensus Genome-Scale Metabolic Model of Yeast (hongzhonglu/digital_cell_course), a genome-scale metabolic model of Saccharomyces cerevisiae S288C: 40 reactions.

1. phosphatidate (1-16:0, 2-16:1) transport, ER membrane-vacuolar membrane
   phosphatidate (1-16:0, 2-16:1) [endoplasmic reticulum membrane] <=> phosphatidate (1-16:0, 2-16:1) [vacuolar membrane]

2. phosphatidate (1-16:1, 2-16:1) transport, ER membrane-vacuolar membrane
   phosphatidate (1-16:1, 2-16:1) [endoplasmic reticulum membrane] <=> phosphatidate (1-16:1, 2-16:1) [vacuolar membrane]

3. phosphatidate (1-18:0, 2-16:1) transport, ER membrane-vacuolar membrane
   phosphatidate (1-18:0, 2-16:1) [endoplasmic reticulum membrane] <=> phosphatidate (1-18:0, 2-16:1) [vacuolar membrane]

4. phosphatidate (1-18:1, 2-16:1) transport, ER membrane-vacuolar membrane
   phosphatidate (1-18:1, 2-16:1) [endoplasmic reticulum membrane] <=> phosphatidate (1-18:1, 2-16:1) [vacuolar membrane]

5. phosphatidate (1-16:0, 2-18:1) transport, ER membrane-vacuolar membrane
   phosphatidate (1-16:0, 2-18:1) [endoplasmic reticulum membrane] <=> phosphatidate (1-16:0, 2-18:1) [vacuolar membrane]

6. phosphatidate (1-16:1, 2-18:1) transport, ER membrane-vacuolar membrane
   phosphatidate (1-16:1, 2-18:1) [endoplasmic reticulum membrane] <=> phosphatidate (1-16:1, 2-18:1) [vacuolar membrane]

7. phosphatidate (1-18:0, 2-18:1) transport, ER membrane-vacuolar membrane
   phosphatidate (1-18:0, 2-18:1) [endoplasmic reticulum membrane] <=> phosphatidate (1-18:0, 2-18:1) [vacuolar membrane]

8. phosphatidate (1-18:1, 2-18:1) transport, ER membrane-vacuolar membrane
   phosphatidate (1-18:1, 2-18:1) [endoplasmic reticulum membrane] <=> phosphatidate (1-18:1, 2-18:1) [vacuolar membrane]

9. 1-phosphatidyl-1D-myo-inositol (1-16:0, 2-16:1) transport, ER membrane-vacuolar membrane
   1-phosphatidyl-1D-myo-inositol (1-16:0, 2-16:1) [endoplasmic reticulum membrane] <=> 1-phosphatidyl-1D-myo-inositol (1-16:0, 2-16:1) [vacuolar membrane]

10. 1-phosphatidyl-1D-myo-inositol (1-16:1, 2-16:1) transport, ER membrane-vacuolar membrane
   1-phosphatidyl-1D-myo-inositol (1-16:1, 2-16:1) [endoplasmic reticulum membrane] <=> 1-phosphatidyl-1D-myo-inositol (1-16:1, 2-16:1) [vacuolar membrane]

11. 1-phosphatidyl-1D-myo-inositol (1-18:0, 2-16:1) transport, ER membrane-vacuolar membrane
   1-phosphatidyl-1D-myo-inositol (1-18:0, 2-16:1) [endoplasmic reticulum membrane] <=> 1-phosphatidyl-1D-myo-inositol (1-18:0, 2-16:1) [vacuolar membrane]

12. 1-phosphatidyl-1D-myo-inositol (1-18:1, 2-16:1) transport, ER membrane-vacuolar membrane
   1-phosphatidyl-1D-myo-inositol (1-18:1, 2-16:1) [endoplasmic reticulum membrane] <=> 1-phosphatidyl-1D-myo-inositol (1-18:1, 2-16:1) [vacuolar membrane]

13. 1-phosphatidyl-1D-myo-inositol (1-16:0, 2-18:1) transport, ER membrane-vacuolar membrane
   1-phosphatidyl-1D-myo-inositol (1-16:0, 2-18:1) [endoplasmic reticulum membrane] <=> 1-phosphatidyl-1D-myo-inositol (1-16:0, 2-18:1) [vacuolar membrane]

14. 1-phosphatidyl-1D-myo-inositol (1-16:1, 2-18:1) transport, ER membrane-vacuolar membrane
   1-phosphatidyl-1D-myo-inositol (1-16:1, 2-18:1) [endoplasmic reticulum membrane] <=> 1-phosphatidyl-1D-myo-inositol (1-16:1, 2-18:1) [vacuolar membrane]

15. 1-phosphatidyl-1D-myo-inositol (1-18:0, 2-18:1) transport, ER membrane-vacuolar membrane
   1-phosphatidyl-1D-myo-inositol (1-18:0, 2-18:1) [endoplasmic reticulum membrane] <=> 1-phosphatidyl-1D-myo-inositol (1-18:0, 2-18:1) [vacuolar membrane]

16. 1-phosphatidyl-1D-myo-inositol (1-18:1, 2-18:1) transport, ER membrane-vacuolar membrane
   1-phosphatidyl-1D-myo-inositol (1-18:1, 2-18:1) [endoplasmic reticulum membrane] <=> 1-phosphatidyl-1D-myo-inositol (1-18:1, 2-18:1) [vacuolar membrane]

17. phosphatidyl-L-serine (1-16:0, 2-16:1) transport, ER membrane-vacuolar membrane
   phosphatidyl-L-serine (1-16:0, 2-16:1) [endoplasmic reticulum membrane] <=> phosphatidyl-L-serine (1-16:0, 2-16:1) [vacuolar membrane]

18. phosphatidyl-L-serine (1-16:1, 2-16:1) transport, ER membrane-vacuolar membrane
   phosphatidyl-L-serine (1-16:1, 2-16:1) [endoplasmic reticulum membrane] <=> phosphatidyl-L-serine (1-16:1, 2-16:1) [vacuolar membrane]

19. phosphatidyl-L-serine (1-18:0, 2-16:1) transport, ER membrane-vacuolar membrane
   phosphatidyl-L-serine (1-18:0, 2-16:1) [endoplasmic reticulum membrane] <=> phosphatidyl-L-serine (1-18:0, 2-16:1) [vacuolar membrane]

20. phosphatidyl-L-serine (1-18:1, 2-16:1) transport, ER membrane-vacuolar membrane
   phosphatidyl-L-serine (1-18:1, 2-16:1) [endoplasmic reticulum membrane] <=> phosphatidyl-L-serine (1-18:1, 2-16:1) [vacuolar membrane]

21. phosphatidyl-L-serine (1-16:0, 2-18:1) transport, ER membrane-vacuolar membrane
   phosphatidyl-L-serine (1-16:0, 2-18:1) [endoplasmic reticulum membrane] <=> phosphatidyl-L-serine (1-16:0, 2-18:1) [vacuolar membrane]

22. phosphatidyl-L-serine (1-16:1, 2-18:1) transport, ER membrane-vacuolar membrane
   phosphatidyl-L-serine (1-16:1, 2-18:1) [endoplasmic reticulum membrane] <=> phosphatidyl-L-serine (1-16:1, 2-18:1) [vacuolar membrane]

23. phosphatidyl-L-serine (1-18:0, 2-18:1) transport, ER membrane-vacuolar membrane
   phosphatidyl-L-serine (1-18:0, 2-18:1) [endoplasmic reticulum membrane] <=> phosphatidyl-L-serine (1-18:0, 2-18:1) [vacuolar membrane]

24. phosphatidyl-L-serine (1-18:1, 2-18:1) transport, ER membrane-vacuolar membrane
   phosphatidyl-L-serine (1-18:1, 2-18:1) [endoplasmic reticulum membrane] <=> phosphatidyl-L-serine (1-18:1, 2-18:1) [vacuolar membrane]

25. phosphatidylethanolamine (1-16:0, 2-16:1) transport, vacuolar membrane-ER membrane
   phosphatidylethanolamine (1-16:0, 2-16:1) [vacuolar membrane] <=> phosphatidylethanolamine (1-16:0, 2-16:1) [endoplasmic reticulum membrane]

26. phosphatidylethanolamine (1-16:1, 2-16:1) transport, vacuolar membrane-ER membrane
   phosphatidylethanolamine (1-16:1, 2-16:1) [vacuolar membrane] <=> phosphatidylethanolamine (1-16:1, 2-16:1) [endoplasmic reticulum membrane]

27. phosphatidylethanolamine (1-18:0, 2-16:1) transport, vacuolar membrane-ER membrane
   phosphatidylethanolamine (1-18:0, 2-16:1) [vacuolar membrane] <=> phosphatidylethanolamine (1-18:0, 2-16:1) [endoplasmic reticulum membrane]

28. phosphatidylethanolamine (1-18:1, 2-16:1) transport, vacuolar membrane-ER membrane
   phosphatidylethanolamine (1-18:1, 2-16:1) [vacuolar membrane] <=> phosphatidylethanolamine (1-18:1, 2-16:1) [endoplasmic reticulum membrane]

29. phosphatidylethanolamine (1-16:0, 2-18:1) transport, vacuolar membrane-ER membrane
   phosphatidylethanolamine (1-16:0, 2-18:1) [vacuolar membrane] <=> phosphatidylethanolamine (1-16:0, 2-18:1) [endoplasmic reticulum membrane]

30. phosphatidylethanolamine (1-16:1, 2-18:1) transport, vacuolar membrane-ER membrane
   phosphatidylethanolamine (1-16:1, 2-18:1) [vacuolar membrane] <=> phosphatidylethanolamine (1-16:1, 2-18:1) [endoplasmic reticulum membrane]

31. phosphatidylethanolamine (1-18:0, 2-18:1) transport, vacuolar membrane-ER membrane
   phosphatidylethanolamine (1-18:0, 2-18:1) [vacuolar membrane] <=> phosphatidylethanolamine (1-18:0, 2-18:1) [endoplasmic reticulum membrane]

32. phosphatidylethanolamine (1-18:1, 2-18:1) transport, vacuolar membrane-ER membrane
   phosphatidylethanolamine (1-18:1, 2-18:1) [vacuolar membrane] <=> phosphatidylethanolamine (1-18:1, 2-18:1) [endoplasmic reticulum membrane]

33. 1-phosphatidyl-1D-myo-inositol 3-phosphate (1-16:0, 2-16:1) transport, vacuolar membrane-ER membrane
   1-phosphatidyl-1D-myo-inositol 3-phosphate (1-16:0, 2-16:1) [vacuolar membrane] <=> 1-phosphatidyl-1D-myo-inositol 3-phosphate (1-16:0, 2-16:1) [endoplasmic reticulum membrane]

34. 1-phosphatidyl-1D-myo-inositol 3-phosphate (1-16:1, 2-16:1) transport, vacuolar membrane-ER membrane
   1-phosphatidyl-1D-myo-inositol 3-phosphate (1-16:1, 2-16:1) [vacuolar membrane] <=> 1-phosphatidyl-1D-myo-inositol 3-phosphate (1-16:1, 2-16:1) [endoplasmic reticulum membrane]

35. 1-phosphatidyl-1D-myo-inositol 3-phosphate (1-18:0, 2-16:1) transport, vacuolar membrane-ER membrane
   1-phosphatidyl-1D-myo-inositol 3-phosphate (1-18:0, 2-16:1) [vacuolar membrane] <=> 1-phosphatidyl-1D-myo-inositol 3-phosphate (1-18:0, 2-16:1) [endoplasmic reticulum membrane]

36. 1-phosphatidyl-1D-myo-inositol 3-phosphate (1-18:1, 2-16:1) transport, vacuolar membrane-ER membrane
   1-phosphatidyl-1D-myo-inositol 3-phosphate (1-18:1, 2-16:1) [vacuolar membrane] <=> 1-phosphatidyl-1D-myo-inositol 3-phosphate (1-18:1, 2-16:1) [endoplasmic reticulum membrane]

37. 1-phosphatidyl-1D-myo-inositol 3-phosphate (1-16:0, 2-18:1) transport, vacuolar membrane-ER membrane
   1-phosphatidyl-1D-myo-inositol 3-phosphate (1-16:0, 2-18:1) [vacuolar membrane] <=> 1-phosphatidyl-1D-myo-inositol 3-phosphate (1-16:0, 2-18:1) [endoplasmic reticulum membrane]

38. 1-phosphatidyl-1D-myo-inositol 3-phosphate (1-16:1, 2-18:1) transport, vacuolar membrane-ER membrane
   1-phosphatidyl-1D-myo-inositol 3-phosphate (1-16:1, 2-18:1) [vacuolar membrane] <=> 1-phosphatidyl-1D-myo-inositol 3-phosphate (1-16:1, 2-18:1) [endoplasmic reticulum membrane]

39. 1-phosphatidyl-1D-myo-inositol 3-phosphate (1-18:0, 2-18:1) transport, vacuolar membrane-ER membrane
   1-phosphatidyl-1D-myo-inositol 3-phosphate (1-18:0, 2-18:1) [vacuolar membrane] <=> 1-phosphatidyl-1D-myo-inositol 3-phosphate (1-18:0, 2-18:1) [endoplasmic reticulum membrane]

40. 1-phosphatidyl-1D-myo-inositol 3-phosphate (1-18:1, 2-18:1) transport, vacuolar membrane-ER membrane
   1-phosphatidyl-1D-myo-inositol 3-phosphate (1-18:1, 2-18:1) [vacuolar membrane] <=> 1-phosphatidyl-1D-myo-inositol 3-phosphate (1-18:1, 2-18:1) [endoplasmic reticulum membrane]

Subsystem: Transport [erm, vm]